Biosynthesis of unsaturated fatty acids in Prochlorococcus marinus (strain AS9601)
Subsystem of Path2Models BMID000000140632, a genome-scale metabolic model of Prochlorococcus marinus (strain AS9601). It holds 8 reactions and 7 genes.
The model assigns no subsystems; reactions are grouped by the KEGG pathway of their KEGG reaction, so a group may be only a fragment of its pathway. Arrows are two-way because the pipeline did not curate directions.

- H(+) + NADH(2-) + (2E)-Octadecenoyl-[acp] <=> Octadecanoyl-[acyl-carrier protein] + NAD(+) in the intracellular. R07765 (EC 1.3.1.93), encoded by A9601_03051.
- Oleoyl-[acyl-carrier protein] + 2 H2O + an oxidized electron acceptor <=> Octadecanoyl-[acyl-carrier protein] + AH2 + dioxygen in the intracellular. Acyl-[acyl-carrier-protein],hydrogen-donor:oxygen oxidoreductase (EC 1.14.19.2), encoded by A9601_18811.
- 2 H(+) + 2 ferrocytochrome b5 + stearoyl-CoA(4-) + dioxygen <=> 2 ferricytochrome b5 + 2 H2O + oleoyl-CoA(4-) in the intracellular. steroyl-CoA,hydrogen-donor:oxygen oxidoreductase (EC 1.14.19.1), encoded by A9601_18811.
- H2O + (2E)-Octadecenoyl-[acp] <=> 3-Hydroxyoctadecanoyl-[acp] in the intracellular. R07764 (EC 4.2.1.134), encoded by A9601_15361.
- H(+) + 3-Oxostearoyl-[acp] + NADPH <=> 3-Hydroxyoctadecanoyl-[acp] + NADP(+) in the intracellular. R07763 (EC 1.1.1.100), encoded by A9601_04161 or A9601_05091.
- H(+) + 3-oxooctadecanoyl-CoA(4-) + NADPH <=> 3-hydroxyoctadecanoyl-CoA(4-) + NADP(+) in the intracellular. R07759 (EC 1.1.1.-, 1.1.1.211, 1.1.1.330), encoded by A9601_04161 or A9601_05091.
- CO(2) + 3-Oxostearoyl-[acp] + holo-[acyl-carrier protein] <=> carboxyacetyl-[acyl-carrier protein] + palmitoyl-[acyl-carrier protein] in the intracellular. R07762 (EC 2.3.1.179, 2.3.1.199, 2.3.1.41), encoded by A9601_18191.
- H2O + palmitoyl-CoA <=> H(+) + palmitate + CoA in the intracellular. Palmitoyl-CoA hydrolase (EC 3.1.2.2, 3.1.2.22), encoded by A9601_04531.

Genes: A9601_03051, A9601_15361, A9601_18191, A9601_04161, A9601_05091, A9601_18811, A9601_04531